Path2Models BMID000000140219: Taurine and hypotaurine metabolism
Organism: Klebsiella pneumoniae subsp. pneumoniae NTUH-K2044
8 reactions and 15 genes.
The model assigns no subsystems; reactions are grouped by the KEGG pathway of their KEGG reaction, so a group may be only a fragment of its pathway. Arrows are two-way because the pipeline did not curate directions.

1. Taurine, 2-oxoglutarate:O2 oxidoreductase (sulfite-forming) (MNXR4987_i), EC 1.14.11.17
   CO(2) + ammonioacetaldehyde + succinate(2-) + HSO(3)(-) <-> 2-oxoglutarate + taurine + dioxygen  (intracellular)
   Genes: KP1_1173

2. L-glutamate:NAD+ oxidoreductase (deaminating) (MNXR32818_i), EC 1.4.1.2, 1.4.1.3, 1.4.1.4
   H2O + NAD(+) + L-glutamate <-> H(+) + NADH(2-) + NH4(+) + 2-oxoglutarate  (intracellular)
   Genes: KP1_2495 or KP1_2238 or KP1_1928 or KP1_4936 or KP1_4937

3. taurine:2-oxoglutarate aminotransferase (MNXR33690_i), EC 2.6.1.55
   2-oxoglutarate + taurine <-> sulfoacetaldehyde + L-glutamate  (intracellular)
   Genes: KP1_1518

4. isethionate:NADP+ oxidoreductase (MNXR9263_i), EC 1.1.1.313, 1.1.1.-
   H(+) + sulfoacetaldehyde + NADPH <-> 2-hydroxyethane-1-sulfonate + NADP(+)  (intracellular)
   Genes: KP1_1516

5. L-Alanine:NAD+ oxidoreductase (deaminating) (MNXR621_i), EC 1.4.1.1
   H2O + L-alanine zwitterion + NAD(+) <-> H(+) + NADH(2-) + NH4(+) + pyruvate  (intracellular)
   Genes: KP1_3927

6. (5-L-glutamyl)-peptide:taurine 5-glutamyltransferase (MNXR59275_i), EC 2.3.2.2
   taurine + (5-L-Glutamyl)-peptide <-> a peptide + 5-Glutamyl-taurine  (intracellular)
   Genes: KP1_2816 or KP1_5141

7. acetyl-CoA:phosphate acetyltransferase (MNXR4502_i), EC 2.3.1.8
   CoA + acetyl phosphate(2-) <-> acetyl-CoA(4-) + phosphate  (intracellular)
   Genes: KP1_3934 or KP1_4042

8. ATP:acetate phosphotransferase (MNXR390_i), EC 2.7.2.1, 2.7.2.15
   acetyl phosphate(2-) + ADP <-> acetate + ATP  (intracellular)
   Genes: KP1_3933 or KP1_4491

Genes: KP1_2495, KP1_2238, KP1_1928, KP1_4936, KP1_4937, KP1_1173, KP1_3934, KP1_4042, KP1_2816, KP1_5141, KP1_3933, KP1_4491, KP1_1516, KP1_1518, KP1_3927